One subsystem of ML_bin_5_pep (JianfengLiu1/Biohydrogen_GEMs_iMeta), a genome-scale metabolic model of an organism or community that the file does not name: 69 reactions and 22 genes.
The model file names no subsystems; reactions are grouped by the subsystem or pathway that their identifiers have in BiGG, VMH, KEGG or MetaCyc, so a group may be only a fragment of its pathway.

reaction | equation | compartment | EC | gene rule | PMID
1,2 diacylglycerol transport via flipping (periplasm to cytoplasm, n-C12:0) | 1,2-Diacyl-sn-glycerol (didodecanoyl, n-C12:0) [periplasm] -> 1,2-Diacyl-sn-glycerol (didodecanoyl, n-C12:0) [cytosol] | several | - | - | -
1,2 diacylglycerol transport via flipping (periplasm to cytoplasm, n-C14:0) | 1,2-Diacyl-sn-glycerol (ditetradecanoyl, n-C14:0) [periplasm] -> 1,2-Diacyl-sn-glycerol (ditetradecanoyl, n-C14:0) [cytosol] | several | - | - | -
1,2 diacylglycerol transport via flipping (periplasm to cytoplasm, n-C14:1) | 1,2-Diacyl-sn-glycerol (ditetradec-7-enoyl, n-C14:1) [periplasm] -> 1,2-Diacyl-sn-glycerol (ditetradec-7-enoyl, n-C14:1) [cytosol] | several | - | - | -
1,2 diacylglycerol transport via flipping (periplasm to cytoplasm, n-C16:0) | 1,2-Diacyl-sn-glycerol (dihexadecanoyl, n-C16:0) [periplasm] -> 1,2-Diacyl-sn-glycerol (dihexadecanoyl, n-C16:0) [cytosol] | several | - | - | -
1,2 diacylglycerol transport via flipping (periplasm to cytoplasm, n-C16:1) | 1,2-Diacyl-sn-glycerol (dihexadec-9-enoyl, n-C16:1) [periplasm] -> 1,2-Diacyl-sn-glycerol (dihexadec-9-enoyl, n-C16:1) [cytosol] | several | - | - | -
1,2 diacylglycerol transport via flipping (periplasm to cytoplasm, n-C18:0) | 1,2-Diacyl-sn-glycerol (dioctadecanoyl, n-C18:0) [periplasm] -> 1,2-Diacyl-sn-glycerol (dioctadecanoyl, n-C18:0) [cytosol] | several | - | - | -
1,2 diacylglycerol transport via flipping (periplasm to cytoplasm, n-C18:1) | 1,2-Diacyl-sn-glycerol (dioctadec-11-enoyl, n-C18:1) [periplasm] -> 1,2-Diacyl-sn-glycerol (dioctadec-11-enoyl, n-C18:1) [cytosol] | several | - | - | -
2 5 diketo D gluconate transport via proton symport  reversible  periplasm | 2,5-diketo-D-gluconate [periplasm] + H+ [periplasm] -> 2,5-diketo-D-gluconate [cytosol] + H+ [cytosol] | several | - | - | -
Adenine transport via proton symport (reversible) (periplasm) | Adenine [periplasm] + H+ [periplasm] -> Adenine [cytosol] + H+ [cytosol] | several | - | ML_bin_5_GM000542 or ML_bin_5_GM002081 | -
D-alanyl-D-alanine (DalaDala) transport via ABC system (periplasm) | D-Alanyl-D-alanine [periplasm] + ATP [cytosol] + H2O [cytosol] -> ADP [cytosol] + D-Alanyl-D-alanine [cytosol] + H+ [cytosol] + Phosphate [cytosol] | several | - | ML_bin_5_GM000066 | -
Ampicilin transport  periplasm | Ampicillin [periplasm] -> Ampicillin [cytosol] | several | - | - | -
Chloramphenicol transport via diffusion  periplasm to cytosol | Chloramphenicol [periplasm] -> Chloramphenicol [cytosol] | several | - | - | -
CO2 transporter via diffusion (periplasm) | CO2 [periplasm] <-> CO2 [cytosol] | several | - | none (spontaneous) | -
Co transport via diffusion (periplasm to cytosol) | Carbon monoxide [periplasm] <-> Carbon monoxide [cytosol] | several | - | none (spontaneous) | -
D-arabinose transport via ABC system (periplasm) | D Arabinose [periplasm] + ATP [cytosol] + H2O [cytosol] -> ADP [cytosol] + D Arabinose [cytosol] + H+ [cytosol] + Phosphate [cytosol] | several | - | ML_bin_5_GM001460 | -
FAD transporter, periplasm | Flavin adenine dinucleotide oxidized [cytosol] -> Flavin adenine dinucleotide oxidized [periplasm] | several | - | ML_bin_5_GM000776 | -
Fructose transport via PEP:Pyr PTS (f6p generating) (periplasm) | D-Fructose [periplasm] + Phosphoenolpyruvate [cytosol] -> D-Fructose 6-phosphate [cytosol] + Pyruvate [cytosol] | several | - | ML_bin_5_GM001963 | -
D-fructose transport via PEP:Pyr PTS (periplasm) | D-Fructose [periplasm] + Phosphoenolpyruvate [cytosol] -> D-Fructose 1-phosphate [cytosol] + Pyruvate [cytosol] | several | - | ML_bin_5_GM001963 | -
L-glutamine transport via ABC system (periplasm) | ATP [cytosol] + L-Glutamine [periplasm] + H2O [cytosol] -> ADP [cytosol] + L-Glutamine [cytosol] + H+ [cytosol] + Phosphate [cytosol] | several | 3.6.3.21 | ML_bin_5_GM000483 | -
L-glutamate transport via proton symport, reversible (periplasm) | L-Glutamate [periplasm] + H+ [periplasm] -> L-Glutamate [cytosol] + H+ [cytosol] | several | - | ML_bin_5_GM000870 | -
Na+/glutamate symport (periplasm) | L-Glutamate [periplasm] + Sodium [periplasm] -> L-Glutamate [cytosol] + Sodium [cytosol] | several | - | ML_bin_5_GM000870 | -
Glycerol transport via channel (periplasm) | Glycerol [cytosol] <-> Glycerol [periplasm] | several | - | none (spontaneous) | -
Guanine transport in via proton symport (periplasm) | Guanine [periplasm] + H+ [periplasm] -> Guanine [cytosol] + H+ [cytosol] | several | - | ML_bin_5_GM000542 or ML_bin_5_GM002081 | -
Guanine transport via diffusion (periplasm) | Guanine [periplasm] <-> Guanine [cytosol] | several | - | ML_bin_5_GM000542 | -
H2O transport via diffusion (periplasm) | H2O [periplasm] <-> H2O [cytosol] | several | - | none (spontaneous) | -
Hydrogen transport diffusion (periplasm) | Hydrogen [periplasm] <-> Hydrogen [cytosol] | several | - | ML_bin_5_GM000283 (can also be spontaneous) | -
Hypoxanthine transport in via proton symport (periplasm) | H+ [periplasm] + Hypoxanthine [periplasm] -> H+ [cytosol] + Hypoxanthine [cytosol] | several | - | ML_bin_5_GM002081 | -
Hypoxanthine transport (periplasm) | Hypoxanthine [periplasm] <-> Hypoxanthine [cytosol] | several | - | - | -
Indole transport via proton symport, irreversible (periplasm) | H+ [periplasm] + Indole [periplasm] -> H+ [cytosol] + Indole [cytosol] | several | - | ML_bin_5_GM001772 or (ML_bin_5_GM001772 and ML_bin_5_GM001773) | -
Methanol reversible transport via diffusion (periplasm) | Methanol [periplasm] <-> Methanol [cytosol] | several | - | none (spontaneous) | -
Magnesium transport in via proton symport (periplasm) | H+ [periplasm] + Magnesium [periplasm] -> H+ [cytosol] + Magnesium [cytosol] | several | - | ML_bin_5_GM000142 | -
Passive diffusion | M-Xylene [periplasm] <-> M-Xylene [cytosol] | several | - | - | -
Nitrogen exchange, diffusion (periplasm) | Nitrogen [periplasm] <-> Nitrogen [cytosol] | several | - | - | -
Phosphatidate transport via ABC system (n-C12:0, periplasm) | ATP [cytosol] + H2O [cytosol] + 1,2-didodecanoyl-sn-glycerol 3-phosphate [cytosol] -> ADP [cytosol] + H+ [cytosol] + 1,2-didodecanoyl-sn-glycerol 3-phosphate [periplasm] + Phosphate [cytosol] | several | - | ML_bin_5_GM001921 | -
Phosphatidate transport via ABC system (n-C14:0, periplasm) | ATP [cytosol] + H2O [cytosol] + 1,2-ditetradecanoyl-sn-glycerol 3-phosphate [cytosol] -> ADP [cytosol] + H+ [cytosol] + 1,2-ditetradecanoyl-sn-glycerol 3-phosphate [periplasm] + Phosphate [cytosol] | several | - | ML_bin_5_GM001921 | -
Phosphatidate transport via ABC system (n-C14:1, periplasm) | ATP [cytosol] + H2O [cytosol] + 1,2-ditetradec-7-enoyl-sn-glycerol 3-phosphate [cytosol] -> ADP [cytosol] + H+ [cytosol] + 1,2-ditetradec-7-enoyl-sn-glycerol 3-phosphate [periplasm] + Phosphate [cytosol] | several | - | ML_bin_5_GM001921 | -
Phosphatidate transport via ABC system (n-C16:0, periplasm) | ATP [cytosol] + H2O [cytosol] + 1,2-dihexadecanoyl-sn-glycerol 3-phosphate [cytosol] -> ADP [cytosol] + H+ [cytosol] + 1,2-dihexadecanoyl-sn-glycerol 3-phosphate [periplasm] + Phosphate [cytosol] | several | - | ML_bin_5_GM001921 | -
Phosphatidate transport via ABC system (n-C16:1, periplasm) | ATP [cytosol] + H2O [cytosol] + 1,2-dihexadec-9-enoyl-sn-glycerol 3-phosphate [cytosol] -> ADP [cytosol] + H+ [cytosol] + 1,2-dihexadec-9-enoyl-sn-glycerol 3-phosphate [periplasm] + Phosphate [cytosol] | several | - | ML_bin_5_GM001921 | -
Phosphatidate transport via ABC system (n-C18:0, periplasm) | ATP [cytosol] + H2O [cytosol] + 1,2-dioctadecanoyl-sn-glycerol 3-phosphate [cytosol] -> ADP [cytosol] + H+ [cytosol] + 1,2-dioctadecanoyl-sn-glycerol 3-phosphate [periplasm] + Phosphate [cytosol] | several | - | ML_bin_5_GM001921 | -
Phosphatidate transport via ABC system (n-C18:1, periplasm) | ATP [cytosol] + H2O [cytosol] + 1,2-dioctadec-11-enoyl-sn-glycerol 3-phosphate [cytosol] -> ADP [cytosol] + H+ [cytosol] + 1,2-dioctadec-11-enoyl-sn-glycerol 3-phosphate [periplasm] + Phosphate [cytosol] | several | - | ML_bin_5_GM001921 | -
Phosphatidylglycerol transport via ABC system (n-C12:0, periplasm) | ATP [cytosol] + H2O [cytosol] + Phosphatidylglycerol (didodecanoyl, n-C12:0) [cytosol] -> ADP [cytosol] + H+ [cytosol] + Phosphatidylglycerol (didodecanoyl, n-C12:0) [periplasm] + Phosphate [cytosol] | several | - | ML_bin_5_GM001921 | -
Phosphatidylglycerol transport via ABC system (n-C14:0, periplasm) | ATP [cytosol] + H2O [cytosol] + Phosphatidylglycerol (ditetradecanoyl, n-C14:0) [cytosol] -> ADP [cytosol] + H+ [cytosol] + Phosphatidylglycerol (ditetradecanoyl, n-C14:0) [periplasm] + Phosphate [cytosol] | several | - | ML_bin_5_GM001921 | -
Phosphatidylglycerol transport via ABC system (n-C14:1, periplasm) | ATP [cytosol] + H2O [cytosol] + Phosphatidylglycerol (ditetradec-7-enoyl, n-C14:1) [cytosol] -> ADP [cytosol] + H+ [cytosol] + Phosphatidylglycerol (ditetradec-7-enoyl, n-C14:1) [periplasm] + Phosphate [cytosol] | several | - | ML_bin_5_GM001921 | -
Phosphatidylglycerol transport via ABC system (n-C16:0, periplasm) | ATP [cytosol] + H2O [cytosol] + Phosphatidylglycerol (dihexadecanoyl, n-C16:0) [cytosol] -> ADP [cytosol] + H+ [cytosol] + Phosphatidylglycerol (dihexadecanoyl, n-C16:0) [periplasm] + Phosphate [cytosol] | several | - | ML_bin_5_GM001921 | -
Phosphatidylglycerol transport via ABC system (n-C16:1, periplasm) | ATP [cytosol] + H2O [cytosol] + Phosphatidylglycerol (dihexadec-9-enoyl, n-C16:1) [cytosol] -> ADP [cytosol] + H+ [cytosol] + Phosphatidylglycerol (dihexadec-9-enoyl, n-C16:1) [periplasm] + Phosphate [cytosol] | several | - | ML_bin_5_GM001921 | -
Phosphatidylglycerol transport via ABC system (n-C18:0, periplasm) | ATP [cytosol] + H2O [cytosol] + Phosphatidylglycerol (dioctadecanoyl, n-C18:0) [cytosol] -> ADP [cytosol] + H+ [cytosol] + Phosphatidylglycerol (dioctadecanoyl, n-C18:0) [periplasm] + Phosphate [cytosol] | several | - | ML_bin_5_GM001921 | -
Phosphatidylglycerol transport via ABC system (n-C18:1, periplasm) | ATP [cytosol] + H2O [cytosol] + Phosphatidylglycerol (dioctadec-11-enoyl, n-C18:1) [cytosol] -> ADP [cytosol] + H+ [cytosol] + Phosphatidylglycerol (dioctadec-11-enoyl, n-C18:1) [periplasm] + Phosphate [cytosol] | several | - | ML_bin_5_GM001921 | -
Phosphatidylglycerophosphate transport via ABC system (n-C12:0, periplasm) | ATP [cytosol] + H2O [cytosol] + Phosphatidylglycerophosphate (didodecanoyl, n-C12:0) [cytosol] -> ADP [cytosol] + H+ [cytosol] + Phosphatidylglycerophosphate (didodecanoyl, n-C12:0) [periplasm] + Phosphate [cytosol] | several | - | ML_bin_5_GM001921 | -
Phosphatidylglycerophosphate transport via ABC system (n-C14:0, periplasm) | ATP [cytosol] + H2O [cytosol] + Phosphatidylglycerophosphate (ditetradecanoyl, n-C14:0) [cytosol] -> ADP [cytosol] + H+ [cytosol] + Phosphatidylglycerophosphate (ditetradecanoyl, n-C14:0) [periplasm] + Phosphate [cytosol] | several | - | ML_bin_5_GM001921 | -
Phosphatidylglycerophosphate transport via ABC system (n-C14:1, periplasm) | ATP [cytosol] + H2O [cytosol] + Phosphatidylglycerophosphate (ditetradec-7-enoyl, n-C14:1) [cytosol] -> ADP [cytosol] + H+ [cytosol] + Phosphatidylglycerophosphate (ditetradec-7-enoyl, n-C14:1) [periplasm] + Phosphate [cytosol] | several | - | ML_bin_5_GM001921 | -
Phosphatidylglycerophosphate transport via ABC system (n-C16:0, periplasm) | ATP [cytosol] + H2O [cytosol] + Phosphatidylglycerophosphate (dihexadecanoyl, n-C16:0) [cytosol] -> ADP [cytosol] + H+ [cytosol] + Phosphatidylglycerophosphate (dihexadecanoyl, n-C16:0) [periplasm] + Phosphate [cytosol] | several | - | ML_bin_5_GM001921 | -
Phosphatidylglycerophosphate transport via ABC system (n-C16:1, periplasm) | ATP [cytosol] + H2O [cytosol] + Phosphatidylglycerophosphate (dihexadec-9-enoyl, n-C16:1) [cytosol] -> ADP [cytosol] + H+ [cytosol] + Phosphatidylglycerophosphate (dihexadec-9-enoyl, n-C16:1) [periplasm] + Phosphate [cytosol] | several | - | ML_bin_5_GM001921 | -
Phosphatidylglycerophosphate transport via ABC system (n-C18:0, periplasm) | ATP [cytosol] + H2O [cytosol] + Phosphatidylglycerophosphate (dioctadecanoyl, n-C18:0) [cytosol] -> ADP [cytosol] + H+ [cytosol] + Phosphatidylglycerophosphate (dioctadecanoyl, n-C18:0) [periplasm] + Phosphate [cytosol] | several | - | ML_bin_5_GM001921 | -
Phosphatidylglycerophosphate transport via ABC system (n-C18:1, periplasm) | ATP [cytosol] + H2O [cytosol] + Phosphatidylglycerophosphate (dioctadec-11-enoyl, n-C18:1) [cytosol] -> ADP [cytosol] + H+ [cytosol] + Phosphatidylglycerophosphate (dioctadec-11-enoyl, n-C18:1) [periplasm] + Phosphate [cytosol] | several | - | ML_bin_5_GM001921 | -
Phosphate transport in via three Na+ symporter (periplasm) | 3 Sodium [periplasm] + Phosphate [periplasm] -> 3 Sodium [cytosol] + Phosphate [cytosol] | several | - | ML_bin_5_GM002131 | -
Inorganic diphosphatase (one proton translocation) (periplasm) | H2O [cytosol] + Diphosphate [cytosol] -> H+ [periplasm] + 2 Phosphate [cytosol] | several | 3.6.1.1 | ML_bin_5_GM001781 | -
Putrescine transport via ABC system (periplasm) | ATP [cytosol] + H2O [cytosol] + Putrescine [periplasm] -> ADP [cytosol] + H+ [cytosol] + Phosphate [cytosol] + Putrescine [cytosol] | several | 3.6.3.31 | ML_bin_5_GM001944 | -
P methyltoluene passive diffusion | P-methyltoluene [periplasm] -> P-methyltoluene [cytosol] | several | - | - | -
D-ribose transport via ABC system (periplasm) | ATP [cytosol] + H2O [cytosol] + D-Ribose [periplasm] -> ADP [cytosol] + H+ [cytosol] + Phosphate [cytosol] + D-Ribose [cytosol] | several | 3.6.3.17 | ML_bin_5_GM000982 or ML_bin_5_GM001459 or ML_bin_5_GM001460 or (ML_bin_5_GM000982 and ML_bin_5_GM000983) or (ML_bin_5_GM000982 and ML_bin_5_GM001460) or (ML_bin_5_GM001460 and ML_bin_5_GM001461) | -
Succinate:aspartate antiporter (periplasm) | L-Aspartate [periplasm] + Succinate [cytosol] <-> L-Aspartate [cytosol] + Succinate [periplasm] | several | - | - | -
Sucrose transport via PEP:Pyr  (periplasm) | Phosphoenolpyruvate [cytosol] + Sucrose [periplasm] -> Pyruvate [cytosol] + Sucrose 6-phosphate [cytosol] | several | - | ML_bin_5_GM001963 | -
Toluene transport via diffusion | Toluene [periplasm] -> Toluene [cytosol] | several | - | - | -
Tetracycline transport | H+ [periplasm] + Tetracycline [periplasm] -> H+ [cytosol] + Tetracycline [cytosol] | several | - | - | -
Chromate transport via ABC system (periplasm) | ATP [cytosol] + Chromate [periplasm] + H2O [cytosol] -> ADP [cytosol] + Chromate [cytosol] + H+ [cytosol] + Phosphate [cytosol] | several | - | ML_bin_5_GM002086 | -
Chromate transport out via proton antiport (cytoplasm to periplasm) | Chromate [cytosol] + H+ [periplasm] -> Chromate [periplasm] + H+ [cytosol] | several | - | ML_bin_5_GM002070 | -
Glycine betaine transport via ABC system (periplasm) | ATP [cytosol] + Glycine betaine [periplasm] + H2O [cytosol] -> ADP [cytosol] + Glycine betaine [cytosol] + H+ [cytosol] + Phosphate [cytosol] | several | - | ML_bin_5_GM002086 | -
Glycine betaine transport via proton antiport (periplasm) | Glycine betaine [cytosol] + H+ [periplasm] -> Glycine betaine [periplasm] + H+ [cytosol] | several | - | - | -
Spermidine transport via ABC system (periplasm) | ATP [cytosol] + H2O [cytosol] + Spermidine [periplasm] -> ADP [cytosol] + H+ [cytosol] + Phosphate [cytosol] + Spermidine [cytosol] | several | 3.6.3.31 | ML_bin_5_GM001944 | -
Spermidine transport out via proton antiport (periplasm) | H+ [periplasm] + Spermidine [cytosol] -> H+ [cytosol] + Spermidine [periplasm] | several | - | - | -

Genes: ML_bin_5_GM000542, ML_bin_5_GM002081, ML_bin_5_GM000066, ML_bin_5_GM002086, ML_bin_5_GM002070, ML_bin_5_GM001460, ML_bin_5_GM000776, ML_bin_5_GM001963, ML_bin_5_GM000483, ML_bin_5_GM000870, ML_bin_5_GM000283, ML_bin_5_GM001772, ML_bin_5_GM001773, ML_bin_5_GM000142, ML_bin_5_GM001921, ML_bin_5_GM002131, ML_bin_5_GM001781, ML_bin_5_GM001944, ML_bin_5_GM000982, ML_bin_5_GM001459, ML_bin_5_GM000983, ML_bin_5_GM001461

Subsystem: Transport, Inner Membrane